One subsystem of SRR9220650.asm1 (Gibbons-Lab/2021_microbiome_course_data), a genome-scale metabolic model of an organism or community that the file does not name: 43 reactions and 19 genes.
The model file names no subsystems; reactions are grouped by the subsystem or pathway that their identifiers have in BiGG, VMH, KEGG or MetaCyc, so a group may be only a fragment of its pathway.

1. 2 methylbutanal dehydrogenase acid forming
   2 methylbutyraldehyde + H2O + NAD+ <=> 2 methyl butanoic acid + 2 H+ + NADH  (cytosol)

2. Acetolactate synthase, EC 2.2.1.6
   (S)-2-Acetolactate + Thiamine diphosphate <=> Hydroxy ethyl Thiamin diphosphate + Pyruvate  (cytosol)
   Genes: k141_107_96

3. O3-Acetyl-L-serine acetate-lyase (adding hydrogen sulfide)
   O-Acetyl-L-serine + Reduced thioredoxin + Thiosulfate => Acetate + L-Cysteine + Sulfite + Oxidized thioredoxin + H+  (cytosol)
   Genes: k141_79_166

4. Aspartate transaminase
   2-Oxoglutarate + L-Cysteine => L-Glutamate + Mercaptopyruvate  (cytosol)
   Genes: k141_79_56

5. Aminopeptidase
   Ala L glu L + H2O <=> L-Alanine + L-Glutamate  (cytosol)
   Genes: k141_79_144

6. L-alanine dehydrogenase, EC 1.4.1.1
   L-Alanine + H2O + NAD+ => H+ + NADH + Ammonium + Pyruvate  (cytosol)
   Genes: k141_142_63

7. Aminopeptidase
   Ala-Gln + H2O <=> L-Alanine + L-Glutamine  (cytosol)
   Genes: k141_79_144

8. Aminopeptidase
   Ala L asp L + H2O <=> L-Alanine + L-Aspartate  (cytosol)
   Genes: k141_79_144

9. Aminopeptidase
   H2O + H+ + Met L ala L C8H16N2O3S <=> L-Alanine + L-Methionine  (cytosol)
   Genes: k141_79_144

10. Aminopeptidase
   Ala-L-Thr-L + H2O <=> L-Alanine + L-Threonine  (cytosol)
   Genes: k141_79_144

11. Aminopeptidase
   L-alanylglycine + H2O <=> L-Alanine + Glycine  (cytosol)
   Genes: k141_79_144

12. Aminopeptidase
   Ala-Leu + H2O <=> L-Alanine + L-Leucine  (cytosol)
   Genes: k141_79_144

13. Aminopeptidase
   Ala-His + H2O <=> L-Alanine + L-Histidine  (cytosol)
   Genes: k141_79_144

14. Gly-Leu aminopeptidase
   Gly-Leu + H2O <=> Glycine + L-Leucine + H+  (cytosol)
   Genes: k141_79_144

15. Aminopeptidase
   Gly asn L + H2O <=> L-Asparagine + Glycine  (cytosol)
   Genes: k141_79_144

16. Aminopeptidase
   Gly asp L + H2O <=> L-Aspartate + Glycine  (cytosol)
   Genes: k141_79_144

17. Aminopeptidase
   Gly-Gln + H2O <=> L-Glutamine + Glycine  (cytosol)
   Genes: k141_79_144

18. Carbamoyl-phosphate synthase (glutamine-hydrolysing)
   2 ATP + L-Glutamine + H2O + Bicarbonate => 2 ADP + Carbamoyl phosphate + L-Glutamate + 2 H+ + Phosphate  (cytosol)
   Genes: k141_146_113 and k141_146_114

19. Ornithine carbamoyltransferase
   Carbamoyl phosphate + Ornithine <=> L-Citrulline + H+ + Phosphate  (cytosol)
   Genes: k141_111_3

20. Aminopeptidase
   Gly glu L + H2O <=> L-Glutamate + Glycine  (cytosol)
   Genes: k141_79_144

21. Aminopeptidase
   Gly-Met + H2O <=> Glycine + L-Methionine  (cytosol)
   Genes: k141_79_144

22. Gly-Cys aminopeptidase
   Gly-Cys + H2O <=> L-Cysteine + Glycine + H+  (cytosol)
   Genes: k141_79_144

23. Gly-Phe aminopeptidase
   Gly-Phe + H2O <=> Glycine + L-Phenylalanine + H+  (cytosol)
   Genes: k141_79_144

24. Gly-Try aminopeptidase
   Gly-Tyr + H2O <=> Glycine + L-Tyrosine + H+  (cytosol)
   Genes: k141_79_144

25. Threonine phosphotransferase
   O-Phospho-L-serine + L-Threonine => L-Serine + L-Threonine O-3-phosphate  (cytosol)
   Genes: k141_64_128

26. Aminopeptidase
   Gly pro L C7H12N2O3 + H2O => Glycine + H+ + L-Proline  (cytosol)
   Genes: k141_79_144

27. Proline oxidase (L-proline, NADP), EC 1.5.1.2
   NADP+ + L-Proline => 1-Pyrroline-5-carboxylate + 2 H+ + NADPH  (cytosol)
   Genes: k141_77_184

28. Aminopeptidase
   H2O + Proline-histidine-glutamine tripeptide => L-Glutamate + L-Histidine + L-Proline  (cytosol)
   Genes: k141_79_144

29. Aminopeptidase
   H2O + Lysine-glutamine-glycine tripeptide => L-Glutamate + Glycine + L-Lysine  (cytosol)
   Genes: k141_79_144

30. Aminopeptidase
   Glycine-glycine-glutamine tripeptide + H2O => L-Glutamine + 2 Glycine  (cytosol)
   Genes: k141_79_144

31. Aminopeptidase
   H2O + Serine-glutamine-glycine tripeptide => L-Glutamate + Glycine + L-Serine  (cytosol)
   Genes: k141_79_144

32. Aspartate-semialdehyde dehydrogenase
   4-Phospho-L-aspartate + NADPH + H+ <=> L-Aspartate 4-semialdehyde + NADP+ + Phosphate  (cytosol)
   Genes: k141_79_84

33. Cystathionine gamma-lyase
   O-Acetyl-L-serine + L-Homocysteine => Acetate + L-Cystathionine + H+  (cytosol)
   Genes: k141_46_32

34. Homocitrate synthase
   Acetyl-CoA + 2-Oxoglutarate + H2O + 2 H+ => CoA + 2 Hydroxybutane 1 2 4 tricarboxylate C7H7O7  (cytosol)
   Genes: k141_146_160

35. L-Histidinol NAD oxidoreductase
   L-Histidinol + NAD+ => H+ + L-Histidinal + NADH  (cytosol)
   Genes: k141_141_205

36. L-Histidinal NAD oxidoreductase
   H2O + L-Histidinal + NAD+ => 2 H+ + L-Histidine + NADH  (cytosol)
   Genes: k141_141_205

37. 5-methyltetrahydropteroyltriglutamate methyltransferase
   S-Adenosyl-L-homocysteine + H+ + 5 Methyltetrahydropteroyltri L glutamate C25H36N8O12 <=> S-Adenosyl-L-methionine + Tetrahydropteroyltri L glutamate C24H34N8O12  (cytosol)
   Genes: k141_107_39

38. Phosphoribosyl-ATP pyrophosphatase
   H2O + 1-(5-Phosphoribosyl)-ATP => Diphosphate + 1-(5-Phosphoribosyl)-AMP + H+  (cytosol)
   Genes: k141_141_199

39. 3-phosphoshikimate 1-carboxyvinyltransferase
   Phosphoenolpyruvate + Shikimate 5-phosphate <=> 5-O-(1-Carboxyvinyl)-3-phosphoshikimate + Phosphate  (cytosol)
   Genes: k141_77_38

40. 2 oxobutanoyl coa phosphotransacetylation
   2-Methylbutanoyl-CoA + Phosphate => 2 methylbutanoyl p + CoA  (cytosol)
   Genes: k141_79_63

41. 2 methylbutanoyl p acyl kinase
   2 methylbutanoyl p + ADP => 2 methyl butanoic acid + ATP  (cytosol)
   Genes: k141_79_62

42. PUTA3, EC 1.2.1.88, 1.5.1.12
   L-Glutamate 5-semialdehyde + H2O + NAD+ => L-Glutamate + 2 H+ + NADH  (cytosol)
   Genes: k141_77_184

43. Phosphoserine:homoserine phosphotransferase
   L-Homoserine + O-Phospho-L-serine => O-Phospho-L-homoserine + L-Serine  (cytosol)
   Genes: k141_64_128

Genes: k141_79_62, k141_107_96, k141_79_166, k141_142_63, k141_79_144, k141_79_84, k141_79_56, k141_146_113, k141_146_114, k141_46_32, k141_146_160, k141_141_205, k141_107_39, k141_111_3, k141_141_199, k141_77_184, k141_77_38, k141_79_63, k141_64_128

Subsystem: Amino Acid Metabolism